Terpenoid backbone biosynthesis in an organism or community that the file does not name
Subsystem of panAcinetobacter_radioresistens (opencobra/cobratoolbox), a genome-scale metabolic model of an organism or community that the file does not name. It holds 11 reactions and 7 genes.

- Glyceraldehyde 3-phosphate + H+ + Pyruvate -> CO2 + 1-deoxy-D-xylulose 5-phosphate in the cytosol. 1-deoxy-D-xylulose 5-phosphate synthase (EC 2.2.1.7), encoded by 1217674.3.peg.1923.
- 1-deoxy-D-xylulose 5-phosphate + H+ + NADPH <-> 2-C-methyl-D-erythritol 4-phosphate + NADP+ in the cytosol. 1-deoxy-D-xylulose reductoisomerase, reversible, encoded by g.31202.CDS.846.
- 2-C-methyl-D-erythritol 4-phosphate + CTP + H+ -> 4-(cytidine 5-diphospho)-2-C-methyl-D-erythritol + Diphosphate in the cytosol. 2-C-methyl-D-erythritol 4-phosphate cytidylyltransferase (EC 2.7.7.60), encoded by g.31202.CDS.2613.
- 4-(cytidine 5-diphospho)-2-C-methyl-D-erythritol + ATP -> 2-phospho-4-(cytidine 5-diphospho)-2-C-methyl-D-erythritol + ADP + H+ in the cytosol. 4-(cytidine 5-diphospho)-2-C-methyl-D-erythritol kinase (EC 2.7.1.148), encoded by g.31202.CDS.374.
- 2-phospho-4-(cytidine 5-diphospho)-2-C-methyl-D-erythritol -> 2-C-methyl-D-erythritol 2,4-cyclodiphosphate + CMP in the cytosol. 2-C-methyl-D-erythritol 2,4-cyclodiphosphate synthase (EC 4.6.1.12), encoded by g.31202.CDS.2127.
- 2-C-methyl-D-erythritol 2,4-cyclodiphosphate + NADH -> 1-hydroxy-2-methyl-2-(E)-butenyl 4-diphosphate + H2O + NAD+ in the cytosol. 2C-methyl-D-erythritol 2,4 cyclodiphosphate dehydratase, encoded by g.31202.CDS.1727.
- 1-hydroxy-2-methyl-2-(E)-butenyl 4-diphosphate + H+ + NADH -> Dimethylallyl diphosphate + H2O + NAD+ in the cytosol. 1-hydroxy-2-methyl-2-(E)-butenyl 4-diphosphate reductase (dmpp) (EC 1.17.1.2), encoded by g.31202.CDS.1123.
- 1-hydroxy-2-methyl-2-(E)-butenyl 4-diphosphate + H+ + NADPH <-> Dimethylallyl diphosphate + H2O + NADP+ in the cytosol. 4-hydroxy-3-methylbut-2-enyl diphosphate reductase (NADP), reversible, encoded by g.31202.CDS.1123.
- 1-hydroxy-2-methyl-2-(E)-butenyl 4-diphosphate + H+ + NADH -> H2O + Isopentenyl diphosphate + NAD+ in the cytosol. 1-hydroxy-2-methyl-2-(E)-butenyl 4-diphosphate reductase (ipdp) (EC 1.17.1.2), encoded by g.31202.CDS.1123.
- Farnesyl diphosphate + 4 Isopentenyl diphosphate -> all-trans-Heptaprenyl diphosphate + 4 Diphosphate in the cytosol. prenyl transferase, no gene assigned.
- 1-hydroxy-2-methyl-2-(E)-butenyl 4-diphosphate + H+ + NADPH -> H2O + Isopentenyl diphosphate + NADP+ in the cytosol. isopentenyl-diphosphateNAD(P)+ oxidoreductase, encoded by g.31202.CDS.1123.

Genes: g.31202.CDS.374, g.31202.CDS.1123, g.31202.CDS.846, 1217674.3.peg.1923, g.31202.CDS.1727, g.31202.CDS.2127, g.31202.CDS.2613